AGORA2 Ruminococcaceae nov ERR1022449: Pentose and glucuronate interconversions
Organism: Ruminococcaceae nov ERR1022449
10 reactions and 10 genes.

1. L-arabinose isomerase, EC 5.3.1.4
   L-arabinose ⇌ L-Ribulose  (cytosol)
   Genes: ERR1022449.contigs.RAST.CDS.845
   MetaNetX MNXR5440

2. glucuronate isomerase (D-glucuronate), EC 5.3.1.12
   D-glucuronate ⇌ D-Fructuronate  (cytosol)
   Genes: ERR1022449.contigs.RAST.CDS.2941
   MetaNetX MNXR2849

3. Mannonate oxidoreductase, EC 1.1.1.57
   D-Mannonate + Nicotinamide adenine dinucleotide ⇌ D-Fructuronate + proton + Nicotinamide adenine dinucleotide - reduced  (cytosol)
   Genes: ERR1022449.contigs.RAST.CDS.1768
   MetaNetX MNXR3421

4. glucuronate isomerase (D-galacturonate), EC 5.3.1.12
   D-Galacturonate ⇌ D-Tagaturonate  (cytosol)
   Genes: ERR1022449.contigs.RAST.CDS.2941
   MetaNetX MNXR84894

5. tagaturonate reductase, EC 1.1.1.58
   D-Altronate + Nicotinamide adenine dinucleotide ⇌ proton + Nicotinamide adenine dinucleotide - reduced + D-Tagaturonate  (cytosol)
   Genes: ERR1022449.contigs.RAST.CDS.2241
   MetaNetX MNXR4977

6. Lacaldehyde reductase (R-propane-1,2-diol forming), NADPH, EC 1.1.1.21
   proton + (R)-lactaldehyde + Nicotinamide adenine dinucleotide phosphate - reduced ⇌ (R)-propane-1,2-diol + Nicotinamide adenine dinucleotide phosphate  (cytosol)
   Genes: ERR1022449.contigs.RAST.CDS.768
   MetaNetX MNXR15079

7. D-mannonate hydrolyase, EC 4.2.1.8
   D-Mannonate → 2-Dehydro-3-deoxy-D-gluconate + Water  (cytosol)
   Genes: ERR1022449.contigs.RAST.CDS.1317
   MetaNetX MNXR3617

8. 2-dehydro-3-deoxygluconokinase, EC 2.7.1.178, 2.7.1.45
   2-Dehydro-3-deoxy-D-gluconate + ATP → 2-Dehydro-3-deoxy-D-gluconate 6-phosphate + ADP + proton  (cytosol)
   Genes: ERR1022449.contigs.RAST.CDS.2518 or ERR1022449.contigs.RAST.CDS.522

9. L-ribulose-phosphate 4-epimerase, EC 5.1.3.4
   L-Ribulose 5-phosphate ⇌ D-xylulose 5-phosphate(2-)  (cytosol)
   Genes: ERR1022449.contigs.RAST.CDS.2183
   MetaNetX MNXR4588

10. Rhamnulokinase, EC 2.7.1.5
   ATP + L-xylulose ⇌ ADP + proton + L-Xylulose 1-phosphate  (cytosol)
   Genes: ERR1022449.contigs.RAST.CDS.819
   MetaNetX MNXR73818

Genes: ERR1022449.contigs.RAST.CDS.845, ERR1022449.contigs.RAST.CDS.2518, ERR1022449.contigs.RAST.CDS.522, ERR1022449.contigs.RAST.CDS.2941, ERR1022449.contigs.RAST.CDS.768, ERR1022449.contigs.RAST.CDS.1768, ERR1022449.contigs.RAST.CDS.1317, ERR1022449.contigs.RAST.CDS.2183, ERR1022449.contigs.RAST.CDS.819, ERR1022449.contigs.RAST.CDS.2241